A KEGG organism pathway
Organism: Yersinia pestis Pestoides F (biovar Antiqua) (Prokaryotes > Bacteria > Enterobacteria > Yersinia)
Genes are placed on KEGG's reference pathway by orthology. The organism may not use every step.

[Reactions]
* 3-Chloro-2-methyldienelactone => 3-Chloro-2-methylmaleylacetate. 3-Chloro-2-methyldienelactone + H2O <=> 3-Chloro-2-methylmaleylacetate (R09220, EC 3.1.1.45). Catalysed by carboxymethylenebutenolidase: YPDSF_3404.
* 2-Chloro-5-methyl-cis-dienelactone => 2-Chloro-5-methylmaleylacetate. 2-Chloro-5-methyl-cis-dienelactone + H2O <=> 2-Chloro-5-methylmaleylacetate (R09222, EC 3.1.1.45). Catalysed by carboxymethylenebutenolidase: YPDSF_3404.

The pathway described above: Toluene degradation - Yersinia pestis Pestoides F (biovar Antiqua)
KEGG pathway ypp00623
Class: Metabolism > Xenobiotics biodegradation and metabolism
